Path2Models BMID000000141380: Biosynthesis of ansamycins
Organism: Granulicella tundricola MP5ACTX9
1 reaction and 1 gene.
The model assigns no subsystems; reactions are grouped by the KEGG pathway of their KEGG reaction, so a group may be only a fragment of its pathway. Arrows are two-way because the pipeline did not curate directions.

- sedoheptulose 7-phosphate(2-) + 1-deoxy-1-imino-D-erythrose 4-phosphate <=> 3-amino-3-deoxy-D-fructose 6-phosphate + D-ribose 5-phosphate in the intracellular. sedoheptulose-7-phosphate:D-glyceraldehyde-3-phosphate glycolaldehydetransferase (EC 2.2.1.-, 2.2.1.1), encoded by AciX9_0431. KEGG R06590.